One subsystem of GCA_002925905.1 (dienerlab/2026_strain_course), a genome-scale metabolic model of an organism or community that the file does not name: 6 reactions and 2 genes.

1. GTP 7,8-8,9-dihydrolase, EC 3.5.4.16
   H2O + GTP -> 2 H+ + Formate + 7,8-Dihydroneopterin 3'-triphosphate  (cytosol)
   Genes: PRDB01000009_1_194

2. formamidopyrimidine nucleoside triphosphate amidohydrolase, EC 3.5.4.16
   H2O + Formamidopyrimidine nucleoside triphosphate <-> H+ + Formate + 2,5-Diaminopyrimidine nucleoside triphosphate  (cytosol)
   Genes: PRDB01000009_1_194

3. 2,5-Diaminopyrimidine nucleoside triphosphate mutase, EC 3.5.4.16
   2,5-Diaminopyrimidine nucleoside triphosphate <-> 2,5-Diamino-6-(5'-triphosphoryl-3',4'-trihydroxy-2'-oxopentyl)- amino-4-oxopyrimidine  (cytosol)
   Genes: PRDB01000009_1_194

4. 2-Amino-4-hydroxy-6-(erythro-1,2,3-trihydroxypropyl) dihydropteridine triphosphate hydrolase, EC 3.5.4.16
   2,5-Diamino-6-(5'-triphosphoryl-3',4'-trihydroxy-2'-oxopentyl)- amino-4-oxopyrimidine -> H2O + 7,8-Dihydroneopterin 3'-triphosphate  (cytosol)
   Genes: PRDB01000009_1_194

5. dihydroneopterin triphosphate 2'-epimerase, EC 5.1.99.7
   7,8-Dihydroneopterin 3'-triphosphate <-> dihydromonapterin-triphosphate  (cytosol)
   Genes: PRDB01000009_1_68

6. GTP 8,9-hydrolase, EC 3.5.4.16
   H2O + GTP -> H+ + Formamidopyrimidine nucleoside triphosphate  (cytosol)
   Genes: PRDB01000009_1_194

Subsystem: tetrahydromonapterin biosynthesis